One subsystem of 1019.50 (emmamglass/Bacterial_Pathogens_GENRE_Database), a genome-scale metabolic model of Capnocytophaga sputigena: 19 reactions and 23 genes.
The model file names no subsystems; reactions are grouped by the subsystem or pathway that their identifiers have in BiGG, VMH, KEGG or MetaCyc, so a group may be only a fragment of its pathway.
Gene identifiers with a prefix, such as cspu:CGC55_12490, appear to be sequence matches in KEGG and can belong to other species.

1. Histidyl-tRNA synthetase, EC 6.1.1.21
   ATP + L-Histidine + tRNA(His) <-> L-Histidyl-tRNA(His) + PPi + AMP + H+  (cytosol)
   Genes: cspu:CGC55_12490

2. Asparaginyl-Trna Synthetase, Miotchondrial, EC 6.1.1.22
   L-Asparagine + tRNA(Asn) + ATP <-> Asn-tRNA(Asn) + PPi + AMP + H+  (cytosol)
   Genes: cspu:CGC55_05510

3. Glycine:tRNA(Gly) ligase (AMP-forming), EC 6.1.1.14
   tRNA(Gly) + ATP + Glycine <-> Glycyl-tRNA(Gly) + PPi + AMP + H+  (cytosol)
   Genes: cspu:CGC55_11660

4. Isoleucyl-tRNA synthetase, EC 6.1.1.5
   L-Isoleucine + tRNA(Ile) + ATP <-> L-Isoleucyl-tRNA(Ile) + PPi + AMP + H+  (cytosol)
   Genes: sms:SMDSEM_019 or cspu:CGC55_10615

5. L-Tyrosine:tRNA(Tyr) ligase (AMP-forming), EC 6.1.1.1
   L-Tyrosine + tRNA(Tyr) + ATP <-> L-Tyrosyl-tRNA(Tyr) + PPi + AMP + H+  (cytosol)
   Genes: mbc:MYB_02065 or cspu:CGC55_12625

6. L-Tryptophan -tRNA(Trp) ligase (AMP-forming), EC 6.1.1.2
   tRNA(Trp) + ATP + L-Tryptophan <-> L-Tryptophanyl-tRNA(Trp) + PPi + AMP + H+  (cytosol)
   Genes: capn:CBG49_14320

7. L-Valine:tRNAVal ligase (AMP-forming), EC 6.1.1.9
   tRNA(Val) + ATP + L-Valine <-> L-Valyl-tRNA(Val) + PPi + AMP + H+  (cytosol)
   Genes: fbr:FBFL15_1149 or cspu:CGC55_11775

8. Alanine---Trna Ligase, EC 6.1.1.7
   tRNA(Ala) + ATP + L-Alanine <-> L-Alanyl-tRNA + PPi + AMP + H+  (cytosol)
   Genes: cspu:CGC55_02055

9. L-Leucine:tRNA(Leu) ligase (AMP-forming), EC 6.1.1.4
   tRNA(Leu) + ATP + L-Leucine <-> L-Leucyl-tRNA + PPi + AMP + H+  (cytosol)
   Genes: cspu:CGC55_06975

10. L-Proline:tRNA(Pro) ligase (AMP-forming), EC 6.1.1.15
   tRNA(Pro) + ATP + L-Proline <-> L-Prolyl-tRNA(Pro) + PPi + AMP + 2 H+  (cytosol)
   Genes: cspu:CGC55_04115

11. L-Lysine:tRNALys ligase (AMP-forming), EC 6.1.1.6
   tRNA(Lys) + ATP + L-Lysine <-> L-Lysyl-tRNA + PPi + AMP  (cytosol)
   Genes: cspu:CGC55_04645

12. Aspartyl-tRNA synthetase, EC 6.1.1.12, 6.1.1.23
   tRNA(Asp) + ATP + L-Aspartate <-> L-Aspartyl-tRNA(Asp) + PPi + AMP + H+  (cytosol)
   Genes: cspu:CGC55_06485

13. Arginyl-tRNA synthetase, EC 6.1.1.19
   tRNA(Arg) + ATP + L-Arginine <-> L-Arginyl-tRNA + PPi + AMP + H+  (cytosol)
   Genes: cspu:CGC55_03665

14. L-Phenylalanine:tRNA(Ala) ligase (AMP-forming), EC 6.1.1.20
   tRNA(Phe) + ATP + L-Phenylalanine <-> L-Phenylalanyl-tRNA(Phe) + PPi + AMP + H+  (cytosol)
   Genes: cspu:CGC55_09115 or cspu:CGC55_08740

15. L-Serine:tRNA(Ser) ligase (AMP-forming), EC 6.1.1.11
   tRNA(Ser) + ATP + L-Serine <-> L-Seryl-tRNA(Ser) + PPi + AMP + 2 H+  (cytosol)
   Genes: capn:CBG49_01220

16. L-Glutamine:tRNA(Gln) ligase (AMP-forming), EC 6.1.1.18
   tRNA(Gln) + ATP + L-Glutamine <-> Gln-tRNA(Gln) + PPi + AMP + H+  (cytosol)
   Genes: cspu:CGC55_09135

17. L-Cysteine:tRNA(Cys) ligase (AMP-forming), EC 6.1.1.16
   tRNA(Cys) + ATP + L-Cysteine <-> L-Cysteinyl-tRNA(Cys) + PPi + AMP + H+  (cytosol)
   Genes: cspu:CGC55_02030

18. L-Threonine:tRNA(Thr) ligase (AMP-forming), EC 6.1.1.3
   tRNA(Thr) + ATP + L-Threonine <-> L-Threonyl-tRNA(Thr) + PPi + AMP + 2 H+  (cytosol)
   Genes: cspu:CGC55_07965

19. L-Methionine:tRNAMet ligase (AMP-forming), EC 6.1.1.10
   tRNA(Met) + ATP + L-Methionine <-> PPi + AMP + H+ + L-Methionyl-tRNA  (cytosol)
   Genes: capn:CBG49_12340

Subsystem: Aminoacyl-tRNA biosynthesis